Plant polysaccharide degradation in Parabacteroides merdae CL09T00C40
Subsystem of AGORA2 Parabacteroides merdae CL09T00C40, a genome-scale metabolic model of Parabacteroides merdae CL09T00C40, version 2.01. It holds 8 reactions and 1 gene.
Reactions are grouped by the subsystem they have in other AGORA2 strains.

reaction | equation | compartment | EC | gene rule | PMID
arabinotriose arabinosidase, periplasmatic | Arabinotriose + 2 H2O → 3 L-arabinose | periplasm | - | - | -
Arabinogalactan degradation by beta-galactosidase, endo-arabinofuranosidase and beta-glucuronidase, extracellular/periplasmatic,... <Preview truncated at 128 characters> | Larch arabinogalactan + 659 H2O → 92 L-arabinose + 552 D-Galactose + 15 D-glucuronate + 15 H+ | periplasm | - | - | -
a-galactosidase (melibiose) | H2O + Melibiose → D-Galactose + D-glucose | cytoplasm | 3.2.1.22 | HMPREF1078_RS02300 | -
a-galactosidase (stachyose) | H2O + Stachyose ⇌ D-Galactose + Raffinose | cytoplasm | 3.2.1.22 | HMPREF1078_RS02300 | -
Raffinose galactohydrolase | H2O + Raffinose → D-Galactose + Sucrose | cytoplasm | 3.2.1.22 | HMPREF1078_RS02300 | -
sucrose hydrolyzing enzyme | H2O + Sucrose → D-Fructose + D-glucose | cytoplasm | 3.2.1.26 | - | -
Laminarinase (extracellular), periplasmatic | 14 H2O + laminarin (n=30 repeat units, beta -1,3 glc) → 15 Laminaribiose | periplasm | - | - | -
laminaribiase (extracellular), periplasmatic | H2O + Laminaribiose → 2 D-glucose | periplasm | - | - | -